Glycolysis / Gluconeogenesis in Limosilactobacillus fermentum
Subsystem of Lactobacillus fermentum strain SHI-2 (Tjmoutinho/Lactobacillus), a genome-scale metabolic model of Limosilactobacillus fermentum. It holds 18 reactions and 33 genes.
The model file names no subsystems; reactions are grouped by the subsystem or pathway that their identifiers have in BiGG, VMH, KEGG or MetaCyc, so a group may be only a fragment of its pathway.

reaction | equation | compartment | EC | gene rule | PMID
ITP:oxaloacetate carboxy-lyase (adding ITP; phosphoenolpyruvate-forming) | Oxaloacetate + ITP <-> CO2 + Phosphoenolpyruvate + IDP | cytosol | 4.1.1.32 | 1613_._156_._peg_._1028 | -
ATP:pyruvate 2-O-phosphotransferase | ATP + Pyruvate <-> ADP + Phosphoenolpyruvate + H+ | cytosol | 2.7.1.40 | 1613_._156_._peg_._560 | -
2-phospho-D-glycerate hydro-lyase (phosphoenolpyruvate-forming) | 2-Phospho-D-glycerate <-> H2O + Phosphoenolpyruvate | cytosol | 4.2.1.11 | 1613_._156_._peg_._212 or 1613_._156_._peg_._2017 | -
D-Glyceraldehyde-3-phosphate:NAD+ oxidoreductase(phosphorylating) | NAD + Phosphate + Glyceraldehyde3-phosphate <-> NADH + H+ + 1,3-Bisphospho-D-glycerate | cytosol | 1.2.1.12, 1.2.1.59 | 1613_._156_._peg_._209 | -
ATP:3-phospho-D-glycerate 1-phosphotransferase | ATP + 3-Phosphoglycerate <-> ADP + 1,3-Bisphospho-D-glycerate | cytosol | 2.7.2.3 | 1613_._156_._peg_._210 | -
GTP:oxaloacetate carboxy-lyase (adding GTP;phosphoenolpyruvate-forming) | Oxaloacetate + GTP -> CO2 + GDP + Phosphoenolpyruvate | cytosol | 4.1.1.32 | 1613_._156_._peg_._1028 | -
(S)-Lactate:NAD+ oxidoreductase | NAD + L-Lactate <-> NADH + Pyruvate + H+ | cytosol | 1.1.1.27 | (1613_._156_._peg_._1758 or 1613_._156_._peg_._1935 or 1613_._156_._peg_._625 or 1613_._156_._peg_._816) or (1613_._156_._peg_._1758 or 1613_._156_._peg_._1935 or 1613_._156_._peg_._625 or 1613_._156_._peg_._816) | -
pyruvate:thiamin diphosphate acetaldehydetransferase (decarboxylating) | Pyruvate + TPP + H+ -> CO2 + 2-Hydroxyethyl-ThPP | cytosol | 1.2.4.1, 2.2.1.6, 4.1.1.1 | 1613_._156_._peg_._276 or (1613_._156_._peg_._42 and 1613_._156_._peg_._43) | -
2-(alpha-Hydroxyethyl)thiamine diphosphate:lipoamide | Lipoamide + 2-Hydroxyethyl-ThPP <-> TPP + S-Acetyldihydrolipoamide | cytosol | 1.2.4.1 | 1613_._156_._peg_._42 and 1613_._156_._peg_._43 | -
acetyl-CoA:enzyme N6-(dihydrolipoyl)lysine S-acetyltransferase | Acetyl-CoA + Dihydrolipoamide <-> CoA + S-Acetyldihydrolipoamide | cytosol | 2.3.1.12 | 1613_._156_._peg_._41 | -
D-glyceraldehyde-3-phosphate aldose-ketose-isomerase | Glyceraldehyde3-phosphate <-> Glycerone-phosphate | cytosol | 5.3.1.1 | 1613_._156_._peg_._1559 or 1613_._156_._peg_._211 | -
2-Phospho-D-glycerate 2,3-phosphomutase | 2-Phospho-D-glycerate <-> 3-Phosphoglycerate | cytosol | 5.4.2.1, 5.4.2.11, 5.4.2.12 | 1613_._156_._peg_._1121 or 1613_._156_._peg_._1456 or 1613_._156_._peg_._884 | -
Ethanol:NAD+ oxidoreductase | NAD + Ethanol <-> NADH + H+ + Acetaldehyde | cytosol | 1.1.1.1, 1.1.1.71 | (1613_._156_._peg_._1429 or 1613_._156_._peg_._1483 or 1613_._156_._peg_._1633 or 1613_._156_._peg_._1685 or 1613_._156_._peg_._94) or (1613_._156_._peg_._1429 or 1613_._156_._peg_._1483 or 1613_._156_._peg_._1633 or 1613_._156_._peg_._1685 or 1613_._156_._peg_._94) | -
alpha-D-Glucose 1-phosphate 1,6-phosphomutase | Glucose-1-phosphate <-> D-glucose-6-phosphate | cytosol | 5.4.2.2, 5.4.2.5 | 1613_._156_._peg_._814 or 1613_._156_._peg_._1250 | -
alpha-D-Glucose 6-phosphate ketol-isomerase | D-glucose-6-phosphate <-> beta-D-Glucose 6-phosphate | cytosol | 5.1.3.15, 5.3.1.9 | 1613_._156_._peg_._1554 or 1613_._156_._peg_._1591 or 1613_._156_._peg_._1811 or 1613_._156_._peg_._1976 or 1613_._156_._peg_._365 | -
beta-D-Glucose 6-phosphate ketol-isomerase | beta-D-Glucose 6-phosphate <-> D-fructose-6-phosphate | cytosol | 5.3.1.9 | 1613_._156_._peg_._1554 or 1613_._156_._peg_._1591 or 1613_._156_._peg_._1811 or 1613_._156_._peg_._1976 or 1613_._156_._peg_._365 | -
ATP:beta-D-glucose 6-phosphotransferase | ATP + beta-D-Glucose <-> ADP + H+ + beta-D-Glucose 6-phosphate | cytosol | 2.7.1.1, 2.7.1.2 | 1613_._156_._peg_._989 | -
D-glucose 1-epimerase | D-Glucose <-> beta-D-Glucose | cytosol | 5.1.3.3 | 1613_._156_._peg_._2003 | -